SRR9205657.asm1 (Gibbons-Lab/2021_microbiome_course_data): Methionine Metabolism
Organism: an organism or community that the file does not name
27 reactions and 22 genes.
The model file names no subsystems; reactions are grouped by the subsystem or pathway that their identifiers have in BiGG, VMH, KEGG or MetaCyc, so a group may be only a fragment of its pathway.

reaction | equation | compartment | EC | gene rule | PMID
ARD_1: Acireductone dioxygenase | 1,2-Dihydroxy-5-(methylthio)pent-1-en-3-one + O2 => 4-Methylthio-2-oxobutanoate + Formate + H+ | cytosol | 1.13.11.54 | - | -
ARAT: Methionine transaminase | 4-Methylthio-2-oxobutanoate + L-Glutamate <=> 2-Oxoglutarate + H+ + L-Methionine | cytosol | 2.6.1.5, 2.6.1.57 | k141_45_58 or k141_84_25 | -
METAT: Methionine adenosyltransferase | ATP + H2O + L-Methionine => S-Adenosyl-L-methionine + Phosphate + Diphosphate | cytosol | 2.5.1.6 | k141_123_58 or (k141_123_58 and k141_97_196) | -
CYTOM: Cytosine 5 methyltransferase | S-Adenosyl-L-methionine + Cytosine <=> 5-Methylcytosine + S-Adenosyl-L-homocysteine + H+ | cytosol | 2.1.1.37 | k141_15_59 | -
AHCYSNS: S-adenosylhomocysteine nucleosidase | S-Adenosyl-L-homocysteine + H2O => Adenine + S-Ribosyl-L-homocysteine | cytosol | 3.2.2.9 | k141_152_16 | -
AHCi: Adenosylhomocysteinase | S-Adenosyl-L-homocysteine + H2O <=> Adenosine + L-Homocysteine | cytosol | 3.3.1.1 | k141_4_26 | -
CYSTS: Cystathionine beta synthase | L-Homocysteine + L-Serine => L-Cystathionine + H2O | cytosol | 4.2.1.22 | k141_123_228 | -
CYSTGL: Cystathionine g lyase | L-Cystathionine + H2O => 2-Oxobutanoate + L-Cysteine + Ammonium | cytosol | 4.4.1.1 | k141_106_13 or k141_41_250 | -
METB1: Metb1 (rev) | O Acetyl L homoserine + L-Cysteine <=> Acetate + L-Cystathionine + H+ | cytosol | 2.5.1.48 | k141_106_13 or k141_25_19 | -
HCYSS2 | Acetate + H+ + L-Homocysteine + Sulfite + Oxidized thioredoxin => O Acetyl L homoserine + Reduced thioredoxin + Thiosulfate | cytosol | - | k141_41_250 | -
AHSERL: O acetylhomoserine  thiol  lyase | O Acetyl L homoserine + Methanethiol => Acetate + H+ + L-Methionine | cytosol | 2.5.1.49 | k141_41_250 or (k141_145_9 and k141_25_19) | -
METGL: Methionine g lyase | H2O + L-Methionine => 2-Oxobutanoate + Methanethiol + Ammonium | cytosol | 4.4.1.11 | k141_41_250 | -
METOX1s: Methionine oxidation (spontaneous) | Hydrogen peroxide + L-Methionine => H2O + L-Methionine Sulfoxide | cytosol | - | none (spontaneous) | -
METSOXR1: L-methionine-S-oxide reductase | L-Methionine Sulfoxide + Reduced thioredoxin => H2O + L-Methionine + Oxidized thioredoxin | cytosol | 1.8.4.13, 1.8.4.14 | k141_111_82 or k141_41_145 or (k141_111_82 and k141_41_145) or (k141_111_82 and k141_65_21) or (k141_41_145 and k141_49_37) or (k141_49_37 and k141_65_21) | -
METOX2s: Methionine oxidation 2 (spontaneous) | Hydrogen peroxide + L-Methionine => H2O + L-methionine-R-sulfoxide | cytosol | - | none (spontaneous) | -
METSOXR2: L-methionine-R-sulfoxide reductase | L-methionine-R-sulfoxide + Reduced thioredoxin => H2O + L-Methionine + Oxidized thioredoxin | cytosol | 1.8.4.14 | k141_111_82 or k141_41_145 or (k141_111_82 and k141_41_145) or (k141_111_82 and k141_65_21) or (k141_41_145 and k141_49_37) or (k141_49_37 and k141_65_21) | -
MS_1 | L-Homocysteine + 5 Methyltetrahydropteroyltri L glutamate C25H36N8O12 <=> Tetrahydropteroyltri L glutamate C24H34N8O12 + L-Methionine | cytosol | - | k141_77_21 | -
AHSERL2: O acetylhomoserine  thiol  lyase | O Acetyl L homoserine + Hydrogen sulfide => Acetate + H+ + L-Homocysteine | cytosol | 2.5.1.49 | k141_25_19 or k141_41_250 | -
HCYSMT: Homocysteine S-methyltransferase | S-Adenosyl-L-methionine + L-Homocysteine => S-Adenosyl-L-homocysteine + H+ + L-Methionine | cytosol | 2.1.1.10 | k141_152_21 or k141_65_64 | -
METS: Methionine synthase | 5-Methyltetrahydrofolate + L-Homocysteine => H+ + L-Methionine + 5,6,7,8-Tetrahydrofolate | cytosol | 2.1.1.13 | k141_65_64 | -
SHSL2: O succinylhomoserine lyase  H2S | Hydrogen sulfide + O-Succinyl-L-homoserine <=> L-Homocysteine + Succinate + H+ | cytosol | 2.5.1.-, 2.5.1.48 | k141_25_19 or k141_41_250 | -
SHSL2r: O-succinylhomoserine lyase (H2S) | Hydrogen sulfide + O-Succinyl-L-homoserine <=> H+ + L-Homocysteine + Succinate | cytosol | 2.5.1.-, 2.5.1.48 | k141_25_19 or k141_41_250 | -
CYSTL: Cystathionine b-lyase | L-Cystathionine + H2O => L-Homocysteine + Ammonium + Pyruvate | cytosol | 4.4.1.8 | k141_106_13 or k141_122_86 or k141_166_102 or k141_41_250 | -
SHSL1: O-succinylhomoserine lyase (L-cysteine) | L-Cysteine + O-Succinyl-L-homoserine => L-Cystathionine + H+ + Succinate | cytosol | 2.5.1.48 | k141_106_13 or k141_25_19 or k141_41_250 | -
HSERTA: Homoserine O trans acetylase | Acetyl-CoA + L-Homoserine => O Acetyl L homoserine + CoA | cytosol | 2.3.1.31 | k141_41_250 or k141_84_27 | -
HSST: Homoserine O-succinyltransferase | L-Homoserine + Succinyl-CoA => CoA + O-Succinyl-L-homoserine | cytosol | 2.3.1.46 | k141_84_27 | -
SHSL4r: O succinylhomoserine lyase  elimination   reversible | H2O + O-Succinyl-L-homoserine => 2-Oxobutanoate + H+ + Ammonium + Succinate | cytosol | 2.5.1.48, 4.2.99.9 | k141_25_19 | -